bin24.fa_assembly.RAST.mdl (vicru93/Community-scale-metabolic-modelling-in-AD): Valine, leucine and isoleucine degradation
Organism: an organism or community that the file does not name
16 reactions and 12 genes.
The model file names no subsystems; reactions are grouped by the subsystem or pathway that their identifiers have in BiGG, VMH, KEGG or MetaCyc, so a group may be only a fragment of its pathway.

1. (2S,3S)-3-hydroxy-2-methylbutanoyl-CoA:NAD+ oxidoreductase, EC 1.1.1.35, 1.1.1.178
   NAD + 2-methyl-3-hydroxy-butyryl-CoA <-> NADH + H+ + 2-Methylacetoacetyl-CoA  (cytosol)
   Genes: bin24.fa_assembly.RAST.CDS.763
   Rhea 13284; KEGG R04203; MetaNetX MNXR100550

2. acetyl-CoA:propanoyl-CoA 2-C-acetyltransferase, EC 2.3.1.16, 2.3.1.9
   Acetyl-CoA + Propionyl-CoA <-> CoA + 2-Methylacetoacetyl-CoA  (cytosol)
   Genes: bin24.fa_assembly.RAST.CDS.1813 and bin24.fa_assembly.RAST.CDS.1512 and bin24.fa_assembly.RAST.CDS.1813_mRNA
   Rhea 30722; KEGG R00927; MetaNetX MNXR95195

3. 2-methylpropanoyl-CoA:enzyme N6-(dihydrolipoyl)lysine S-(2-methylpropanoyl)transferase, EC 2.3.1.168
   Dihydrolipoamide + Isobutyryl-CoA <-> CoA + S-(2-Methylpropionyl)-dihydrolipoamide  (cytosol)
   Genes: bin24.fa_assembly.RAST.CDS.166 and bin24.fa_assembly.RAST.CDS.166_mRNA
   Rhea 18868; KEGG R02662; MetaNetX MNXR97451, MNXR107649

4. rxn07431, EC 1.2.4.4
   Lipoamide + 2-Methyl-1-hydroxypropyl-TPP <-> TPP + S-(2-Methylpropionyl)-dihydrolipoamide  (cytosol)
   Genes: bin24.fa_assembly.RAST.CDS.167 and bin24.fa_assembly.RAST.CDS.167_mRNA
   KEGG R07600; MetaNetX MNXR111208, MNXR142260

5. rxn07434, EC 1.2.4.4
   TPP + H+ + 3MOP -> CO2 + 2-Methyl-1-hydroxybutyl-TPP  (cytosol)
   Genes: bin24.fa_assembly.RAST.CDS.167 and bin24.fa_assembly.RAST.CDS.167_mRNA
   KEGG R07603; MetaNetX MNXR142263, MNXR101697

6. rxn07435, EC 1.2.4.4
   Lipoamide + 2-Methyl-1-hydroxybutyl-TPP <-> TPP + S-(2-Methylbutanoyl)-dihydrolipoamide-E  (cytosol)
   Genes: bin24.fa_assembly.RAST.CDS.167 and bin24.fa_assembly.RAST.CDS.167_mRNA
   KEGG R07604; MetaNetX MNXR142264, MNXR111210

7. rxn07433, EC 1.2.4.4
   Lipoamide + 3-Methyl-1-hydroxybutyl-TPP <-> TPP + S-(3-Methylbutanoyl)-dihydrolipoamide-E  (cytosol)
   Genes: bin24.fa_assembly.RAST.CDS.167 and bin24.fa_assembly.RAST.CDS.167_mRNA
   KEGG R07602; MetaNetX MNXR142262, MNXR111209

8. rxn07430, EC 1.2.4.4
   TPP + H+ + 3-Methyl-2-oxobutanoate -> CO2 + 2-Methyl-1-hydroxypropyl-TPP  (cytosol)
   Genes: bin24.fa_assembly.RAST.CDS.167 and bin24.fa_assembly.RAST.CDS.167_mRNA
   KEGG R07599; MetaNetX MNXR101693, MNXR142259

9. rxn07432, EC 1.2.4.4
   TPP + H+ + 4MOP -> CO2 + 3-Methyl-1-hydroxybutyl-TPP  (cytosol)
   Genes: bin24.fa_assembly.RAST.CDS.167 and bin24.fa_assembly.RAST.CDS.167_mRNA
   KEGG R07601; MetaNetX MNXR101698, MNXR142261

10. 3-methylbutanoyl-CoA:enzyme N6-(dihydrolipoyl)lysine S-(3-methylbutanoyl)transferase, EC 2.3.1.168
   Dihydrolipoamide + Isovaleryl-CoA <-> CoA + S-(3-Methylbutanoyl)-dihydrolipoamide-E  (cytosol)
   Genes: bin24.fa_assembly.RAST.CDS.166 and bin24.fa_assembly.RAST.CDS.166_mRNA
   KEGG R04097; MetaNetX MNXR142209, MNXR108654

11. (S)-2-methylbutanoyl-CoA:enzyme N6-(dihydrolipoyl)lysine S-(2-methylbutanoyl)transferase, EC 2.3.1.168
   Dihydrolipoamide + 2-Methylbutyryl-CoA <-> CoA + S-(2-Methylbutanoyl)-dihydrolipoamide-E  (cytosol)
   Genes: bin24.fa_assembly.RAST.CDS.166 and bin24.fa_assembly.RAST.CDS.166_mRNA
   KEGG R03174; MetaNetX MNXR108002, MNXR135216

12. L-Isoleucine:2-oxoglutarate aminotransferase, EC 2.6.1.42
   2-Oxoglutarate + L-Isoleucine <-> L-Glutamate + 3MOP  (cytosol)
   Genes: bin24.fa_assembly.RAST.CDS.1523_mRNA and bin24.fa_assembly.RAST.CDS.1523
   Rhea 24804; KEGG R02199; MetaNetX MNXR96228

13. L-Valine:2-oxoglutarate aminotransferase, EC 2.6.1.42, 2.6.1.6
   2-Oxoglutarate + L-Valine <-> L-Glutamate + 3-Methyl-2-oxobutanoate  (cytosol)
   Genes: bin24.fa_assembly.RAST.CDS.1523_mRNA and bin24.fa_assembly.RAST.CDS.1523
   Rhea 24816; KEGG R01214; MetaNetX MNXR96230

14. L-Leucine:2-oxoglutarate aminotransferase, EC 2.6.1.67, 2.6.1.42, 2.6.1.6
   2-Oxoglutarate + L-Leucine <-> L-Glutamate + 4MOP  (cytosol)
   Genes: bin24.fa_assembly.RAST.CDS.1523_mRNA and bin24.fa_assembly.RAST.CDS.1523
   Rhea 18324; KEGG R01090; MetaNetX MNXR96229

15. (S)-3-Hydroxyisobutyryl-CoA hydro-lyase, EC 4.2.1.17
   H2O + Methacrylyl-CoA <-> (S)-3-Hydroxyisobutyryl-CoA  (cytosol)
   Genes: bin24.fa_assembly.RAST.CDS.2238_mRNA and bin24.fa_assembly.RAST.CDS.763 and bin24.fa_assembly.RAST.CDS.2238
   KEGG R04224; MetaNetX MNXR138263

16. (2S,3S)-3-Hydroxy-2-methylbutanoyl-CoA hydro-liase, EC 4.2.1.17
   2-methyl-3-hydroxy-butyryl-CoA <-> H2O + Tiglyl-CoA  (cytosol)
   Genes: bin24.fa_assembly.RAST.CDS.2238_mRNA and bin24.fa_assembly.RAST.CDS.763 and bin24.fa_assembly.RAST.CDS.2238
   Rhea 31122; KEGG R04204; MetaNetX MNXR97894

Genes: bin24.fa_assembly.RAST.CDS.167, bin24.fa_assembly.RAST.CDS.167_mRNA, bin24.fa_assembly.RAST.CDS.763, bin24.fa_assembly.RAST.CDS.166, bin24.fa_assembly.RAST.CDS.166_mRNA, bin24.fa_assembly.RAST.CDS.1523_mRNA, bin24.fa_assembly.RAST.CDS.1523, bin24.fa_assembly.RAST.CDS.2238_mRNA, bin24.fa_assembly.RAST.CDS.2238, bin24.fa_assembly.RAST.CDS.1813, bin24.fa_assembly.RAST.CDS.1512, bin24.fa_assembly.RAST.CDS.1813_mRNA